A KEGG organism pathway
Organism: Lycium barbarum (goji berry) (Eukaryotes > Plants > Eudicots > Nightshade family) (part 5 of 14)
Genes are placed on KEGG's reference pathway by orthology. The organism may not use every step.

Reaction sequence 44:
(3) Quinolinate <=> Nicotinate D-ribonucleotide. Nicotinate D-ribonucleotide + Diphosphate + CO2 <=> Quinolinate + 5-Phospho-alpha-D-ribose 1-diphosphate (R03348, EC 2.4.2.19). Catalysed by nicotinate-nucleotide pyrophosphorylase (carboxylating): 132641606, 132641613.
(4) Nicotinate D-ribonucleotide <=> Deamino-NAD+. ATP + Nicotinate D-ribonucleotide <=> Diphosphate + Deamino-NAD+ (R03005, EC 2.7.7.1, 2.7.7.18). Catalysed by nicotinamide mononucleotide adenylyltransferase: 132618316.
(5) Deamino-NAD+ <=> NAD+. ATP + Deamino-NAD+ + L-Glutamine + H2O <=> AMP + Diphosphate + NAD+ + L-Glutamate (R00257, EC 6.3.5.1). Catalysed by NAD+ synthase (glutamine-hydrolysing): 132634740.

Reaction sequence 45:
(1) Pantothenate <=> D-4'-Phosphopantothenate. ATP + Pantothenate <=> ADP + D-4'-Phosphopantothenate (R03018, EC 2.7.1.33). Catalysed by type II pantothenate kinase: 132641099.
(2) D-4'-Phosphopantothenate <=> (R)-4'-Phosphopantothenoyl-L-cysteine. ATP + D-4'-Phosphopantothenate + L-Cysteine <=> AMP + Diphosphate + (R)-4'-Phosphopantothenoyl-L-cysteine (R04230, EC 6.3.2.51). Catalysed by phosphopantothenate---cysteine ligase (ATP): 132603921, 132627437.
(3) (R)-4'-Phosphopantothenoyl-L-cysteine <=> Pantetheine 4'-phosphate. (R)-4'-Phosphopantothenoyl-L-cysteine <=> Pantetheine 4'-phosphate + CO2 (R03269, EC 4.1.1.36). Catalysed by phosphopantothenoylcysteine decarboxylase: 132603842, 132634920.
(4) Pantetheine 4'-phosphate <=> Dephospho-CoA. ATP + Pantetheine 4'-phosphate <=> Diphosphate + Dephospho-CoA (R03035, EC 2.7.7.3). Catalysed by pantetheine-phosphate adenylyltransferase: 132621321.
(5) Dephospho-CoA <=> CoA. ATP + Dephospho-CoA <=> ADP + CoA (R00130, EC 2.7.1.24). Catalysed by dephospho-CoA kinase: 132627070.

Reaction sequence 46:
(1) Pimeloyl-[acyl-carrier protein] <=> 8-Amino-7-oxononanoate. Pimeloyl-[acyl-carrier protein] + L-Alanine <=> 8-Amino-7-oxononanoate + Acyl-carrier protein + CO2 (R10124, EC 2.3.1.47). Catalysed by 8-amino-7-oxononanoate synthase: 132638672.
(2) New starting compound: Pimeloyl-CoA <=> 8-Amino-7-oxononanoate. Pimeloyl-CoA + L-Alanine <=> 8-Amino-7-oxononanoate + CoA + CO2 (R03210, EC 2.3.1.47). Catalysed by 8-amino-7-oxononanoate synthase: 132638672.
(3) 8-Amino-7-oxononanoate <=> 7,8-Diaminononanoate. S-Adenosyl-L-methionine + 8-Amino-7-oxononanoate <=> S-Adenosyl-4-methylthio-2-oxobutanoate + 7,8-Diaminononanoate (R03231, EC 2.6.1.62). Catalysed by bifunctional dethiobiotin synthetase / spermidine---8-amino-7-oxononanoate transaminase: 132602809.
(4) 7,8-Diaminononanoate <=> Dethiobiotin. ATP + 7,8-Diaminononanoate + CO2 <=> ADP + Orthophosphate + Dethiobiotin (R03182, EC 6.3.3.3). Catalysed by bifunctional dethiobiotin synthetase / spermidine---8-amino-7-oxononanoate transaminase: 132602809.
(5) Dethiobiotin <=> Biotin. Dethiobiotin + Sulfur donor + 2 S-Adenosyl-L-methionine + 2 e- + 2 H+ <=> Biotin + 2 L-Methionine + 2 5'-Deoxyadenosine (R01078, EC 2.8.1.6). Catalysed by biotin synthase: 132603380.

Reaction sequence 47:
(1) Palmitoyl-CoA <=> 3-Dehydrosphinganine. Palmitoyl-CoA + L-Serine <=> 3-Dehydrosphinganine + CoA + CO2 (R01281, EC 2.3.1.50). Catalysed by serine palmitoyltransferase: 132602251, 132605027, 132626986, 132632371, 132635839, 132635853.
(2) 3-Dehydrosphinganine <=> Sphinganine. Sphinganine + NADP+ <=> 3-Dehydrosphinganine + NADPH + H+ (R02978, EC 1.1.1.102). Catalysed by 3-dehydrosphinganine reductase: 132642094.
(3) Sphinganine <=> Dihydroceramide. Acyl-CoA + Sphinganine <=> CoA + Dihydroceramide (R06517, EC 2.3.1.291). Catalysed by ceramide synthase: 132599053.
(4) Dihydroceramide <=> N-Acylsphingosine. Dihydroceramide + 2 Ferrocytochrome b5 + Oxygen + 2 H+ <=> N-Acylsphingosine + 2 Ferricytochrome b5 + 2 H2O (R06519, EC 1.14.19.17). Catalysed by sphingolipid 4-desaturase/C4-monooxygenase: 132631310.
(5) N-Acylsphingosine <=> Sphingosine. N-Acylsphingosine + H2O <=> Fatty acid + Sphingosine (R01494, EC 3.5.1.23). Catalysed by neutral ceramidase: 132618587.

Reaction sequence 48:
(1) (Glc)3 (GlcNAc)2 (Man)9 (Asn)1 <=> (Glc)2 (GlcNAc)2 (Man)9 (Asn)1. H2O + G00009 <=> beta-D-Glucose + G00171 (R05979, EC 3.2.1.106). Catalysed by mannosyl-oligosaccharide glucosidase: 132641268.
(2) (Glc)2 (GlcNAc)2 (Man)9 (Asn)1 <=> (Glc)1 (GlcNAc)2 (Man)9 (Asn)1. H2O + G00171 <=> D-Glucose + G00010 (R05980, EC 3.2.1.207). Catalysed by mannosyl-oligosaccharide alpha-1,3-glucosidase: 132613022.
(3) (Glc)1 (GlcNAc)2 (Man)9 (Asn)1 <=> (GlcNAc)2 (Man)9 (Asn)1. H2O + G00010 <=> D-Glucose + G00011 (R05981, EC 3.2.1.207). Catalysed by mannosyl-oligosaccharide alpha-1,3-glucosidase: 132613022.
(4) (GlcNAc)2 (Man)9 (Asn)1 <=> (GlcNAc)2 (Man)8 (Asn)1. H2O + G00011 <=> D-Mannose + G10694 (R06722, EC 3.2.1.209). Catalysed by endoplasmic reticulum Man9GlcNAc2 1,2-alpha-mannosidase: 132623598.
(5) (GlcNAc)2 (Man)8 (Asn)1 <=> (GlcNAc)2 (Man)5 (Asn)1. G10694 + 3 H2O <=> G00012 + 3 D-Mannose (R12479, EC 3.2.1.113). Catalysed by mannosyl-oligosaccharide alpha-1,2-mannosidase: 132633589, 132644974.

Reaction sequence 49:
(1) D-Glucose 1-phosphate <=> UDP-glucose. UTP + D-Glucose 1-phosphate <=> Diphosphate + UDP-glucose (R00289, EC 2.7.7.64, 2.7.7.9). Catalysed by UTP--glucose-1-phosphate uridylyltransferase: 132613987, 132640243, 132645100; UDP-sugar pyrophosphorylase: 132627176; UTP---glucose-1-phosphate uridylyltransferase: 132609022.
(2) UDP-glucose <=> Amylose. UDP-glucose + Amylose <=> UDP + Amylose (R00292, EC 2.4.1.242). Catalysed by granule-bound starch synthase: 132634694.
(3) From the substrate of step 1: D-Glucose 1-phosphate <=> ADP-glucose. ATP + D-Glucose 1-phosphate <=> Diphosphate + ADP-glucose (R00948, EC 2.7.7.27). Catalysed by glucose-1-phosphate adenylyltransferase: 132599186, 132609262, 132617234, 132617332, 132644972.
(4) ADP-glucose <=> Amylose. ADP-glucose + Amylose <=> ADP + Amylose (R02421, EC 2.4.1.21, 2.4.1.242). Catalysed by starch synthase: 132620400, 132622080, 132622930, 132623063, 132623072, 132632093; granule-bound starch synthase: 132634694.
(5) Amylose <=> Starch (R02110, EC 2.4.1.18). Catalysed by 1,4-alpha-glucan branching enzyme: 132617416, 132628198, 132629897.

Reaction sequence 50:
(1) GTP <=> (8S)-3',8-Cyclo-7,8-dihydroguanosine 5'-triphosphate. GTP + S-Adenosyl-L-methionine + Reduced acceptor <=> (8S)-3',8-Cyclo-7,8-dihydroguanosine 5'-triphosphate + 5'-Deoxyadenosine + L-Methionine + Acceptor (R09394, EC 4.1.99.22). Catalysed by GTP 3',8-cyclase: 132645066.
(2) (8S)-3',8-Cyclo-7,8-dihydroguanosine 5'-triphosphate <=> Precursor Z. (8S)-3',8-Cyclo-7,8-dihydroguanosine 5'-triphosphate + H2O <=> Precursor Z + Diphosphate (R11372, EC 4.6.1.17). Catalysed by cyclic pyranopterin monophosphate synthase: 132640697.
(3) Precursor Z <=> Molybdopterin. Precursor Z + 2 Thiocarboxy-[sulfur-carrier protein] <=> Molybdopterin + 2 Sulfur-carrier protein (R09395, EC 2.8.1.12). Catalysed by molybdopterin synthase catalytic subunit: 132603479.
(4) Molybdopterin <=> Adenylated molybdopterin. ATP + Molybdopterin <=> Diphosphate + Adenylated molybdopterin (R09726, EC 2.7.7.75). Catalysed by gephyrin: 132626284.
(5) Adenylated molybdopterin <=> Molybdoenzyme molybdenum cofactor. Adenylated molybdopterin + Molybdate <=> Molybdoenzyme molybdenum cofactor + AMP + H2O (R09735, EC 2.10.1.1). Catalysed by gephyrin: 132626284.

Reaction sequence 51:
(1) IMP <=> N6-(1,2-Dicarboxyethyl)-AMP. GTP + IMP + L-Aspartate <=> GDP + Orthophosphate + N6-(1,2-Dicarboxyethyl)-AMP (R01135, EC 6.3.4.4). Catalysed by adenylosuccinate synthase: 132611170.
(2) N6-(1,2-Dicarboxyethyl)-AMP <=> AMP. N6-(1,2-Dicarboxyethyl)-AMP <=> Fumarate + AMP (R01083, EC 4.3.2.2). Catalysed by adenylosuccinate lyase: 132602846.
(3) AMP <=> ADP. ATP + AMP <=> 2 ADP (R00127, EC 2.7.4.3). Catalysed by adenylate kinase: 132613555, 132617977, 132621480, 132626970, 132630121, 132632508, 132638029, 132641256, 132644145; adenylate kinase: 132600795, 132605139.
(4) ADP <=> ATP. ATP + NDP <=> ADP + Nucleoside triphosphate (R00331, EC 2.7.4.6). Catalysed by nucleoside-diphosphate kinase: 132601856, 132608777, 132632490, 132634777, 132640748, 132645812.

Reaction sequence 52:
(1) 9'-cis-Neoxanthin <=> Xanthoxin. 9'-cis-Neoxanthin + Oxygen <=> Xanthoxin + C25-Allenic-apo-aldehyde (R06952, EC 1.13.11.51). Catalysed by 9-cis-epoxycarotenoid dioxygenase: 132609214, 132609625, 132609626, 132616773, 132635448, 132640287.
(2) New starting compound: 9-cis-Violaxanthin <=> Xanthoxin. 9-cis-Violaxanthin + Oxygen <=> Xanthoxin + C25-Epoxy-apo-aldehyde (R06953, EC 1.13.11.51). Catalysed by 9-cis-epoxycarotenoid dioxygenase: 132609214, 132609625, 132609626, 132616773, 132635448, 132640287.
(3) Xanthoxin <=> Abscisic aldehyde. Xanthoxin + NAD+ <=> Abscisic aldehyde + NADH + H+ (R06954, EC 1.1.1.288). Catalysed by xanthoxin dehydrogenase: 132627371, 132627373.
(4) Abscisic aldehyde <=> Abscisate. Abscisic aldehyde + H2O + Oxygen <=> Abscisate + Hydrogen peroxide (R06957, EC 1.2.3.14). Catalysed by abscisic-aldehyde oxidase: 132600690, 132600691, 132600694, 132600695, 132600696, 132600697, 132600699, 132626318.

Reaction sequence 53:
(1) Phosphoenolpyruvate <=> Oxaloacetate. Reaction R00345 (132613835, 132616931, 132617220, 132629056, 132636424), as in step 1 of reaction sequence 37.
(2) Oxaloacetate <=> (S)-Malate. (S)-Malate + NADP+ <=> Oxaloacetate + NADPH + H+ (R00343, EC 1.1.1.82). Catalysed by malate dehydrogenase (NADP+): 132615141, 132637322.
(3) (S)-Malate <=> Pyruvate + CO2. (S)-Malate + NADP+ <=> Pyruvate + CO2 + NADPH + H+ (R00216, EC 1.1.1.40). Catalysed by malate dehydrogenase (oxaloacetate-decarboxylating)(NADP+): 132603702, 132633413, 132635830, 132636822, 132640660.
(4) Pyruvate <=> Phosphoenolpyruvate. Reaction R00206 (132645036), as in step 8 of reaction sequence 37.

Reaction sequence 54:
(1) Glycine + Lipoylprotein <=> [Protein]-S8-aminomethyldihydrolipoyllysine + CO2 (R03425, EC 1.4.4.2). Catalysed by glycine cleavage system P protein (glycine dehydrogenase): 132635899.
(2) [Protein]-S8-aminomethyldihydrolipoyllysine + Tetrahydrofolate <=> Dihydrolipoylprotein + 5,10-Methylenetetrahydrofolate + Ammonia (R04125, EC 2.1.2.10). Catalysed by glycine cleavage system T protein (aminomethyltransferase): 132621590.
(3) Dihydrolipoylprotein <=> Lipoylprotein. Dihydrolipoylprotein + NAD+ <=> Lipoylprotein + NADH + H+ (R03815, EC 1.8.1.4). Catalysed by dihydrolipoyl dehydrogenase: 132598429, 132604479, 132640319, 132640331.
(4) From the substrate of step 2: Glycine + Tetrahydrofolate <=> Ammonia + 5,10-Methylenetetrahydrofolate. Reaction R01221 (132635899, 132598429, 132604479, 132640319, 132640331, 132621590, 132606284, 132609748, 132622821, 132640629), as in step 10 of reaction sequence 14.

Reaction sequence 55:
(1) 3-Methyl-2-oxobutanoic acid + Acetyl-CoA <=> alpha-Isopropylmalate. alpha-Isopropylmalate + CoA <=> Acetyl-CoA + 3-Methyl-2-oxobutanoic acid + H2O (R01213, EC 2.3.3.13). Catalysed by 2-isopropylmalate synthase: 132609321, 132643462.
(2) alpha-Isopropylmalate => (2R,3S)-3-Isopropylmalate. alpha-Isopropylmalate <=> 2-Isopropylmaleate + H2O (R03968, EC 4.2.1.33). Catalysed by 3-isopropylmalate/(R)-2-methylmalate dehydratase large subunit: 132609964, 132611621, 132616922, 132641775; 3-isopropylmalate/(R)-2-methylmalate dehydratase small subunit: 132641004. Then: (2R,3S)-3-Isopropylmalate <=> 2-Isopropylmaleate + H2O (R04001, EC 4.2.1.33). Catalysed by 3-isopropylmalate/(R)-2-methylmalate dehydratase large subunit: 132609964, 132611621, 132616922, 132641775; 3-isopropylmalate/(R)-2-methylmalate dehydratase small subunit: 132641004.
(3) (2R,3S)-3-Isopropylmalate <=> 4-Methyl-2-oxopentanoate. (2R,3S)-3-Isopropylmalate + NAD+ <=> (2S)-2-Isopropyl-3-oxosuccinate + NADH + H+ (R04426, EC 1.1.1.85). Catalysed by 3-isopropylmalate dehydrogenase: 132641725. Then: 4-Methyl-2-oxopentanoate + CO2 <=> (2S)-2-Isopropyl-3-oxosuccinate (R01652). Non-enzymatic.

Reaction sequence 56 (genes listed for only part of it):
(1) Acetyl-CoA <=> Malonyl-CoA. ATP + Acetyl-CoA + HCO3- <=> ADP + Orthophosphate + Malonyl-CoA (R00742, EC 6.4.1.2). Catalysed by acetyl-CoA carboxylase, biotin carboxylase subunit: 132621747, 132625221; acetyl-CoA carboxylase carboxyl transferase subunit alpha: 132630666, 132645591; acetyl-CoA carboxylase carboxyl transferase subunit beta: 132640951, accD (39333116); acetyl-CoA carboxylase biotin carboxyl carrier protein: 132600434, 132639998; acetyl-CoA carboxylase / biotin carboxylase 1: 132603949, 132627527.
(2) Malonyl-CoA <=> Malonyl-[acyl-carrier protein]. Malonyl-CoA + Acyl-carrier protein <=> CoA + Malonyl-[acyl-carrier protein] (R01626, EC 2.3.1.39). Catalysed by [acyl-carrier-protein] S-malonyltransferase: 132625931.
(3) From the substrate of step 1: Acetyl-CoA <=> Acetyl-[acyl-carrier protein]. Reaction R01624. No gene is listed for this step.
(4) Acetyl-[acyl-carrier protein] + Malonyl-[acyl-carrier protein] <=> Acetoacetyl-[acp]. Reaction R04355 (132609237, 132617306, 132617550, 132621691, 132631541, 132633511, 132636939, 132638040, 132638042), as in step 1 of reaction sequence 1.
* Alternative to steps 3-4: Acetyl-CoA + Malonyl-[acyl-carrier protein] <=> Acetoacetyl-[acp]. Acetyl-CoA + Malonyl-[acyl-carrier protein] <=> Acetoacetyl-[acp] + CoA + CO2 (R10707, EC 2.3.1.180). Catalysed by 3-oxoacyl-[acyl-carrier-protein] synthase III: 132609467, 132632291.

Reaction sequence 57:
(1) sn-Glycerol 3-phosphate <=> 1-Acyl-sn-glycerol 3-phosphate. sn-Glycerol 3-phosphate + Acyl-CoA <=> 1-Acyl-sn-glycerol 3-phosphate + CoA (R00851, EC 2.3.1.15). Catalysed by glycerol-3-phosphate O-acyltransferase: 132635338; glycerol-3-phosphate O-acyltransferase 3/4: 132599382; glycerol-3-phosphate acyltransferase: 132616123, 132616778, 132630729, 132640343, 132645569.
(2) 1-Acyl-sn-glycerol 3-phosphate <=> Phosphatidate. Phosphatidate + CoA <=> 1-Acyl-sn-glycerol 3-phosphate + Acyl-CoA (R02241, EC 2.3.1.51). Catalysed by 1-acyl-sn-glycerol-3-phosphate acyltransferase: 132602956; lysocardiolipin and lysophospholipid acyltransferase: 132599146, 132619001, 132627960; lysophospholipid acyltransferase: 132603854, 132634971; lysophosphatidic acid acyltransferase / lysophosphatidylinositol acyltransferase: 132607498, 132634396, 132643568; TAG lipase / steryl ester hydrolase / phospholipase A2 / LPA acyltransferase: 132605498, 132607429.
(3) Phosphatidate <=> 1,2-Diacyl-sn-glycerol. Phosphatidate + H2O <=> 1,2-Diacyl-sn-glycerol + Orthophosphate (R02239, EC 3.1.3.4). Catalysed by phosphatidate phosphatase LPIN: 132607076, 132627872, 132630168.
(4) 1,2-Diacyl-sn-glycerol <=> Triacylglycerol. Triacylglycerol + CoA <=> 1,2-Diacyl-sn-glycerol + Acyl-CoA (R02251, EC 2.3.1.20). Catalysed by diacylglycerol O-acyltransferase 1: 132617055, 132636891; diacylglycerol O-acyltransferase 2, plant: 132622858; diacylglycerol O-acyltransferase 3, plant: 132604457; diacylglycerol/phytol O-acyltransferase: 132621533, 132645221, 132645223.

Reaction sequence 58:
(1) Octanoyl-[acp] <=> [Lipoyl-carrier protein E2]-N6-octanoyl-L-lysine. Octanoyl-[acp] + Lipoyl-carrier protein E2 <=> [Lipoyl-carrier protein E2]-N6-octanoyl-L-lysine + Acyl-carrier protein (R12427, EC 2.3.1.181). Catalysed by lipoyl(octanoyl) transferase: 132627945.
(2) [Lipoyl-carrier protein E2]-N6-octanoyl-L-lysine <=> Enzyme N6-(dihydrolipoyl)lysine. [Lipoyl-carrier protein E2]-N6-octanoyl-L-lysine + [Fe-S] cluster scaffold protein carrying a [4Fe-4S]2+ cluster + 2 S-Adenosyl-L-methionine + 2 Reduced [2Fe-2S] ferredoxin + 8 H+ <=> Enzyme N6-(dihydrolipoyl)lysine + [Fe-S] cluster scaffold protein + 2 Hydrogen sulfide + 4 Fe2+ + 2 L-Methionine + 2 5'-Deoxyadenosine + 2 Oxidized [2Fe-2S] ferredoxin (R12423, EC 2.8.1.8). Catalysed by lipoyl synthase: 132604547, 132616768.
(3) From the substrate of step 1: Octanoyl-[acp] <=> [Glycine cleavage system H]-N6-octanoyl-L-lysine. Octanoyl-[acp] + Glycine cleavage system H <=> [Glycine cleavage system H]-N6-octanoyl-L-lysine + Acyl-carrier protein (R12428, EC 2.3.1.181). Catalysed by lipoyl(octanoyl) transferase: 132627945; lipoyl(octanoyl) transferase 2: 132603866, 132603873, 132614644.
(4) [Glycine cleavage system H]-N6-octanoyl-L-lysine <=> Dihydrolipoylprotein. [Glycine cleavage system H]-N6-octanoyl-L-lysine + [Fe-S] cluster scaffold protein carrying a [4Fe-4S]2+ cluster + 2 S-Adenosyl-L-methionine + 2 Reduced [2Fe-2S] ferredoxin + 8 H+ <=> Dihydrolipoylprotein + [Fe-S] cluster scaffold protein + 2 Hydrogen sulfide + 4 Fe2+ + 2 L-Methionine + 2 5'-Deoxyadenosine + 2 Oxidized [2Fe-2S] ferredoxin (R12424, EC 2.8.1.8). Catalysed by lipoyl synthase: 132604547, 132616768.

Reaction sequence 59:
(1) D-Fructose 6-phosphate <=> D-Glucosamine 6-phosphate. L-Glutamine + D-Fructose 6-phosphate <=> L-Glutamate + D-Glucosamine 6-phosphate (R00768, EC 2.6.1.16). Catalysed by glutamine---fructose-6-phosphate transaminase (isomerizing): 132644800.
(2) D-Glucosamine 6-phosphate <=> N-Acetyl-D-glucosamine 6-phosphate. Acetyl-CoA + D-Glucosamine 6-phosphate <=> CoA + N-Acetyl-D-glucosamine 6-phosphate (R02058, EC 2.3.1.4). Catalysed by glucosamine-phosphate N-acetyltransferase: 132629838.
(3) N-Acetyl-D-glucosamine 6-phosphate <=> N-Acetyl-alpha-D-glucosamine 1-phosphate (R08193, EC 5.4.2.3). Catalysed by phosphoacetylglucosamine mutase: 132635245.
(4) N-Acetyl-alpha-D-glucosamine 1-phosphate <=> UDP-N-acetyl-alpha-D-glucosamine. UTP + N-Acetyl-alpha-D-glucosamine 1-phosphate <=> Diphosphate + UDP-N-acetyl-alpha-D-glucosamine (R00416, EC 2.7.7.23). Catalysed by UDP-N-acetylglucosamine/UDP-N-acetylgalactosamine diphosphorylase: 132625066.

Reaction sequence 60:
(1) Chorismate <=> Prephenate (R01715, EC 5.4.99.5). Catalysed by chorismate mutase: 132621407, 132627122.
(2) Prephenate <=> L-Arogenate. Oxaloacetate + L-Arogenate <=> L-Aspartate + Prephenate (R01731, EC 2.6.1.78). Catalysed by bifunctional aspartate aminotransferase and glutamate/aspartate-prephenate aminotransferase: 132614443. Alternatively: L-Arogenate + 2-Oxoglutarate <=> Prephenate + L-Glutamate (R07276, EC 2.6.1.79). Catalysed by bifunctional aspartate aminotransferase and glutamate/aspartate-prephenate aminotransferase: 132614443.
(3) L-Arogenate <=> L-Phenylalanine. L-Arogenate <=> L-Phenylalanine + H2O + CO2 (R00691, EC 4.2.1.51, 4.2.1.91). Catalysed by arogenate/prephenate dehydratase: 132600528, 132600808, 132604409, 132625030, 132636654, 132636656.

Reaction sequence 61:
(1) L-Ornithine <=> L-Glutamate 5-semialdehyde. L-Ornithine + 2-Oxoglutarate <=> L-Glutamate 5-semialdehyde + L-Glutamate (R00667, EC 2.6.1.13). Catalysed by ornithine--oxo-acid transaminase: 132609184.
(2) L-Glutamate 5-semialdehyde <=> (S)-1-Pyrroline-5-carboxylate. L-Glutamate 5-semialdehyde <=> (S)-1-Pyrroline-5-carboxylate + H2O (R03314). Non-enzymatic.
(3) (S)-1-Pyrroline-5-carboxylate <=> L-Proline. L-Proline + NAD+ <=> (S)-1-Pyrroline-5-carboxylate + NADH + H+ (R01248, EC 1.5.1.2). Catalysed by pyrroline-5-carboxylate reductase: 132625169. Alternatively: L-Proline + NADP+ <=> (S)-1-Pyrroline-5-carboxylate + NADPH + H+ (R01251, EC 1.5.1.2). Catalysed by pyrroline-5-carboxylate reductase: 132625169.
(4) L-Proline <=> (S)-1-Pyrroline-5-carboxylate. L-Proline + Quinone <=> (S)-1-Pyrroline-5-carboxylate + Hydroquinone (R01253, EC 1.5.5.2). Catalysed by proline dehydrogenase: 132621099, 132622364.

Reaction sequence 62:
(1) 5-(2-Hydroxyethyl)-4-methylthiazole <=> 4-Methyl-5-(2-phosphooxyethyl)thiazole. ATP + 5-(2-Hydroxyethyl)-4-methylthiazole <=> ADP + 4-Methyl-5-(2-phosphooxyethyl)thiazole (R04448, EC 2.7.1.50). Catalysed by hydroxyethylthiazole kinase: 132640301.
(2) New starting compound: 4-Amino-5-hydroxymethyl-2-methylpyrimidine <=> 4-Amino-2-methyl-5-(phosphooxymethyl)pyrimidine. ATP + 4-Amino-5-hydroxymethyl-2-methylpyrimidine <=> ADP + 4-Amino-2-methyl-5-(phosphooxymethyl)pyrimidine (R03471, EC 2.7.1.49). Catalysed by hydroxymethylpyrimidine kinase / phosphomethylpyrimidine kinase / thiamine-phosphate diphosphorylase: 132598677.
(3) 4-Amino-2-methyl-5-(phosphooxymethyl)pyrimidine <=> 4-Amino-5-hydroxymethyl-2-methylpyrimidine diphosphate. Reaction R04509 (132598677), as in step 4 of reaction sequence 39.
(4) 4-Amino-5-hydroxymethyl-2-methylpyrimidine diphosphate + 4-Methyl-5-(2-phosphooxyethyl)thiazole <=> Thiamin monophosphate. 4-Amino-5-hydroxymethyl-2-methylpyrimidine diphosphate + 4-Methyl-5-(2-phosphooxyethyl)thiazole <=> Diphosphate + Thiamin monophosphate (R03223, EC 2.5.1.3). Catalysed by hydroxymethylpyrimidine kinase / phosphomethylpyrimidine kinase / thiamine-phosphate diphosphorylase: 132598677.

Reaction sequence 63:
(1) L-Tryptophan <=> Tryptamine. L-Tryptophan <=> Tryptamine + CO2 (R00685, EC 4.1.1.105, 4.1.1.28). Catalysed by aromatic-L-amino-acid/L-tryptophan decarboxylase: 132610369, 132618838.
(2) Tryptamine <=> Serotonin. Tryptamine + [Reduced NADPH---hemoprotein reductase] + Oxygen <=> Serotonin + [Oxidized NADPH---hemoprotein reductase] + H2O (R12659, EC 1.14.14.186). Catalysed by tryptamine 5-hydroxylase: 132631301.
(3) Serotonin <=> N-Acetylserotonin. Acetyl-CoA + Serotonin <=> CoA + N-Acetylserotonin (R02911, EC 2.3.1.87). Catalysed by aralkylamine N-acetyltransferase: 132606719, 132642828.
(4) N-Acetylserotonin <=> Melatonin. S-Adenosyl-L-methionine + N-Acetylserotonin <=> S-Adenosyl-L-homocysteine + Melatonin (R03130, EC 2.1.1.4). Catalysed by caffeic acid 3-O-methyltransferase / acetylserotonin O-methyltransferase / flavone 3'-O-methyltransferase: 132604937, 132607228, 132626646, 132626663, 132631985, 132632002, 132632190; acetylserotonin O-methyltransferase, plant: 132616205, 132623385, 132623462, 132623744, 132624053, 132636918, 132638636.

Reaction sequence 64:
(1) Lycopene <=> delta-Carotene (R06963, EC 5.5.1.18). Catalysed by lycopene epsilon-cyclase: 132636893.
(2) delta-Carotene <=> alpha-Carotene (R06962, EC 5.5.1.19). Catalysed by lycopene beta-cyclase: 132607458.
(3) alpha-Carotene <=> Zeinoxanthin. alpha-Carotene + 2 Reduced ferredoxin + H+ + Oxygen <=> Zeinoxanthin + 2 Oxidized ferredoxin + H2O (R07530, EC 1.14.15.24, 1.14.-.-). Catalysed by beta-carotene 3-hydroxylase: 132631965, 132639408; beta-ring hydroxylase: 132616030.
(4) Zeinoxanthin <=> Lutein. Zeinoxanthin + [Reduced NADPH---hemoprotein reductase] + Oxygen <=> Lutein + [Oxidized NADPH---hemoprotein reductase] + H2O (R07531, EC 1.14.14.158). Catalysed by carotenoid epsilon hydroxylase: 132607146.

Reaction sequence 65:
(1) Violaxanthin <=> Antheraxanthin. Violaxanthin + Ascorbate <=> Antheraxanthin + Dehydroascorbate + H2O (R07178, EC 1.23.5.1). Catalysed by violaxanthin de-epoxidase: 132613898.
(2) Antheraxanthin <=> Zeaxanthin. Antheraxanthin + Ascorbate <=> Zeaxanthin + Dehydroascorbate + H2O (R07179, EC 1.23.5.1). Catalysed by violaxanthin de-epoxidase: 132613898.
(3) Zeaxanthin <=> Antheraxanthin. Zeaxanthin + 2 Reduced ferredoxin + 2 H+ + Oxygen <=> Antheraxanthin + 2 Oxidized ferredoxin + H2O (R06946, EC 1.14.15.21). Catalysed by zeaxanthin epoxidase: 132621944.
(4) Antheraxanthin <=> Violaxanthin. Antheraxanthin + 2 Reduced ferredoxin + 2 H+ + Oxygen <=> Violaxanthin + 2 Oxidized ferredoxin + H2O (R06947, EC 1.14.15.21). Catalysed by zeaxanthin epoxidase: 132621944.

Reaction sequence 66:
(1) Lycopene <=> gamma-Carotene (R05341, EC 5.5.1.19). Catalysed by lycopene beta-cyclase: 132607458.
(2) gamma-Carotene <=> beta-Carotene (R03824, EC 5.5.1.19). Catalysed by lycopene beta-cyclase: 132607458.
(3) beta-Carotene => beta-Cryptoxanthin. beta-Carotene + 2 Reduced ferredoxin + H+ + Oxygen <=> beta-Cryptoxanthin + 2 Oxidized ferredoxin + H2O (R07558, EC 1.14.15.24, 1.14.-.-). Catalysed by beta-carotene 3-hydroxylase: 132631965, 132639408; beta-ring hydroxylase: 132616030.
(4) beta-Cryptoxanthin => Zeaxanthin. beta-Cryptoxanthin + 2 Reduced ferredoxin + H+ + Oxygen <=> Zeaxanthin + 2 Oxidized ferredoxin + H2O (R07559, EC 1.14.15.24, 1.14.-.-). Catalysed by beta-carotene 3-hydroxylase: 132631965, 132639408; beta-ring hydroxylase: 132616030.

Reaction sequence 67:
(1) 3-Phospho-D-glycerate <=> 3-Phosphonooxypyruvate. 3-Phospho-D-glycerate + NAD+ <=> 3-Phosphonooxypyruvate + NADH + H+ (R01513, EC 1.1.1.95). Catalysed by D-3-phosphoglycerate dehydrogenase / 2-oxoglutarate reductase: 132606503, 132631371, 132633577.
(2) 3-Phosphonooxypyruvate <=> O-Phospho-L-serine. O-Phospho-L-serine + 2-Oxoglutarate <=> 3-Phosphonooxypyruvate + L-Glutamate (R04173, EC 2.6.1.52). Catalysed by phosphoserine aminotransferase: 132621840.
(3) O-Phospho-L-serine <=> L-Serine. O-Phospho-L-serine + H2O <=> L-Serine + Orthophosphate (R00582, EC 3.1.3.3). Catalysed by phosphoserine phosphatase: 132605899.

Reaction sequence 68:
(1) L-Glutamate <=> 4-Aminobutanoate. L-Glutamate <=> 4-Aminobutanoate + CO2 (R00261, EC 4.1.1.15). Catalysed by glutamate decarboxylase: 132615971, 132625826, 132632374, 132640245.
(2) 4-Aminobutanoate <=> Succinate semialdehyde. 4-Aminobutanoate + Pyruvate <=> Succinate semialdehyde + L-Alanine (R10178, EC 2.6.1.96). Catalysed by 4-aminobutyrate---pyruvate transaminase: 132616734, 132636715, 132636716.
(3) Succinate semialdehyde <=> Succinate. Succinate semialdehyde + NAD+ + H2O <=> Succinate + NADH + H+ (R00713, EC 1.2.1.24). Catalysed by succinate-semialdehyde dehydrogenase, mitochondrial: 132608906.

Reaction sequence 69:
(1) L-Methionine <=> S-Adenosyl-L-methionine. Reaction R00177 (132598498, 132604473, 132606879, 132607127, 132629998), as in step 1 of reaction sequence 17.
(2) S-Adenosyl-L-methionine <=> 1-Aminocyclopropane-1-carboxylate. S-Adenosyl-L-methionine <=> 1-Aminocyclopropane-1-carboxylate + 5'-Methylthioadenosine (R00179, EC 4.4.1.14). Catalysed by 1-aminocyclopropane-1-carboxylate synthase: 132617812, 132617868, 132622023, 132622385, 132627735, 132638795, 132640654, 132640655, 132642363; 1-aminocyclopropane-1-carboxylate synthase 1/2/6: 132602434, 132609909, 132609910, 132609912, 132634853, 132634854, 132645529, 132645530.
(3) 1-Aminocyclopropane-1-carboxylate <=> Ethylene. 1-Aminocyclopropane-1-carboxylate + Ascorbate + Oxygen <=> Ethylene + Cyanide ion + Dehydroascorbate + CO2 + 2 H2O (R07214, EC 1.14.17.4). Catalysed by aminocyclopropanecarboxylate oxidase: 132606327, 132611799, 132616730, 132616960, 132617192, 132617213, 132618476, 132618499, 132618544, 132618768, 132618922, 132622654, 132627154, 132636660, 132641736.

Reaction sequence 70:
(1) Dimethylallyl diphosphate + Isopentenyl diphosphate <=> Geranyl diphosphate. Dimethylallyl diphosphate + Isopentenyl diphosphate <=> Diphosphate + Geranyl diphosphate (R01658, EC 2.5.1.1). Catalysed by farnesyl diphosphate synthase: 132627819, 132636283; geranylgeranyl diphosphate synthase, type II: 132613998, 132617227, 132621659, 132621662, 132627971, 132629922; geranyl diphosphate synthase: 132609144, 132609146, 132640104.
(2) Geranyl diphosphate + Isopentenyl diphosphate <=> trans,trans-Farnesyl diphosphate. Geranyl diphosphate + Isopentenyl diphosphate <=> Diphosphate + trans,trans-Farnesyl diphosphate (R02003, EC 2.5.1.10). Catalysed by farnesyl diphosphate synthase: 132627819, 132636283; geranylgeranyl diphosphate synthase, type II: 132613998, 132617227, 132621659, 132621662, 132627971, 132629922.
(3) trans,trans-Farnesyl diphosphate + Isopentenyl diphosphate <=> Geranylgeranyl diphosphate. trans,trans-Farnesyl diphosphate + Isopentenyl diphosphate <=> Diphosphate + Geranylgeranyl diphosphate (R02061, EC 2.5.1.29). Catalysed by geranylgeranyl diphosphate synthase, type II: 132613998, 132617227, 132621659, 132621662, 132627971, 132629922.

Reaction sequence 71:
(1) 1D-myo-Inositol 1,3,4-trisphosphate <=> 1D-myo-Inositol 1,3,4,6-tetrakisphosphate. ATP + 1D-myo-Inositol 1,3,4-trisphosphate <=> ADP + 1D-myo-Inositol 1,3,4,6-tetrakisphosphate (R03429, EC 2.7.1.159). Catalysed by inositol-1,3,4-trisphosphate 5/6-kinase / inositol-tetrakisphosphate 1-kinase: 132602721, 132604045, 132609720, 132627702, 132632286, 132635314; inositol-1,3,4-trisphosphate 5/6-kinase: 132609275.
(2) 1D-myo-Inositol 1,3,4,6-tetrakisphosphate <=> 1D-myo-Inositol 1,3,4,5,6-pentakisphosphate. ATP + 1D-myo-Inositol 1,3,4,6-tetrakisphosphate <=> ADP + 1D-myo-Inositol 1,3,4,5,6-pentakisphosphate (R03478, EC 2.7.1.140). Catalysed by inositol-polyphosphate multikinase: 132603610, 132633128.
(3) 1D-myo-Inositol 1,3,4,5,6-pentakisphosphate <=> Phytic acid. Phytic acid + ADP <=> 1D-myo-Inositol 1,3,4,5,6-pentakisphosphate + ATP (R05202, EC 2.7.1.158). Catalysed by inositol-pentakisphosphate 2-kinase: 132618754, 132628049.

Reaction sequence 72:
(1) Naringenin <=> Dihydrokaempferol. Naringenin + 2-Oxoglutarate + Oxygen <=> Dihydrokaempferol + Succinate + CO2 (R02444, EC 1.14.11.9). Catalysed by naringenin 3-dioxygenase: 132621943.
(2) Dihydrokaempferol <=> cis-3,4-Leucopelargonidin. cis-3,4-Leucopelargonidin + NADP+ <=> Dihydrokaempferol + NADPH + H+ (R03123, EC 1.1.1.219). Catalysed by bifunctional dihydroflavonol 4-reductase/flavanone 4-reductase: 132625196.

The pathway described above: Metabolic pathways - Lycium barbarum (goji berry)
KEGG pathway lbb01100
